Pyrimidine synthesis in Clostridium saccharoperbutylacetonicum N1-4(HMT)
Subsystem of AGORA 1.03 Clostridium saccharoperbutylacetonicum N1-4(HMT), a genome-scale metabolic model of Clostridium saccharoperbutylacetonicum N1-4(HMT). It holds 24 reactions and 20 genes.

1. Carbamoyl-Phosphate Synthase (Glutamine-Hydrolysing) (CBPS), EC 6.3.5.5
   2 ATP + L-glutamine + Water + Bicarbonate -> 2 ADP + Carbamoyl phosphate + L-glutamate(1-) + 2 proton + hydrogenphosphate  (cytosol)
   Genes: 931276.4.peg.5575 or 931276.4.peg.5576

2. aspartate carbamoyltransferase (ASPCT), EC 2.1.3.2
   L-aspartate(1-) + Carbamoyl phosphate -> N-Carbamoyl-L-aspartate + proton + hydrogenphosphate  (cytosol)
   Genes: 931276.4.peg.4562

3. Dihydroorotase (DHORTS), EC 3.5.2.3
   (S)-dihydroorotate + Water <-> N-Carbamoyl-L-aspartate + proton  (cytosol)
   Genes: 931276.4.peg.432 or 931276.4.peg.4560

4. CTP Synthase (Glutamine) (CTPS2), EC 6.3.4.2
   ATP + L-glutamine + Water + UTP -> ADP + CTP + L-glutamate(1-) + 2 proton + hydrogenphosphate  (cytosol)
   Genes: 931276.4.peg.5046

5. dihydoorotic acid dehydrogenase (quinone8) (DHORD2)
   (S)-dihydroorotate + Ubiquinone-8 -> Orotate + Ubiquinol-8  (cytosol)
   Genes: 931276.4.peg.4557 or 931276.4.peg.4558

6. Orotidine-5-phosphate pyrophosphate phosphoribosyltransferase (OROTPT)
   Orotate + 5-Phospho-alpha-D-ribose 1-diphosphate -> Orotidine 5-phosphate + Diphosphate  (cytosol)
   Genes: 931276.4.peg.4556

7. Orotidine-5-Phosphate Decarboxylase (OMPDC), EC 4.1.1.23
   proton + Orotidine 5-phosphate -> carbon dioxide + UMP  (cytosol)
   Genes: 931276.4.peg.4559

8. dihydroorotic acid (menaquinone-8) (DHORD5)
   (S)-dihydroorotate + Menaquinone 8 -> Menaquinol 8 + Orotate  (cytosol)
   Genes: 931276.4.peg.4557 or 931276.4.peg.4558

9. thymidine kinase GTPThymidine (TMDK2)
   GTP + Thymidine -> dTMP + GDP + proton  (cytosol)

10. Uridine Kinase (ATP:Uridine) (URIK1), EC 2.7.1.213, 2.7.1.48
   ATP + Uridine -> ADP + proton + UMP  (cytosol)
   Genes: g.32397.CDS.2798 or (g.32397.CDS.545 or g.32397.CDS.4456)

11. cytidine kinase (dCTP:Cytidine) (URIK10)
   Cytidine + dCTP -> CMP + dCDP + proton  (cytosol)
   Genes: g.32397.CDS.2798

12. cytidine kinase (dUTP:Cytidine) (URIK11)
   Cytidine + dUTP -> CMP + dUDP + proton  (cytosol)
   Genes: g.32397.CDS.2798

13. cytidine kinase (dATP:Cytidine) (URIK12)
   Cytidine + dATP -> CMP + dADP + proton  (cytosol)
   Genes: g.32397.CDS.2798

14. cytidine kinase (dGTP:Cytidine) (URIK13)
   Cytidine + dGTP -> CMP + dGDP + proton  (cytosol)
   Genes: g.32397.CDS.2798

15. cytidine kinase (dTTP:Cytidine) (URIK14)
   Cytidine + dTTP -> CMP + dTDP + proton  (cytosol)
   Genes: g.32397.CDS.2798

16. uridine kinase (GTP:Uridine) (URIK2), EC 2.7.1.48
   GTP + Uridine -> GDP + proton + UMP  (cytosol)
   Genes: g.32397.CDS.2798 or (g.32397.CDS.4456 or g.32397.CDS.545)

17. Urik3 (URIK3), EC 2.7.1.48
   ITP(3-) + Uridine -> proton + IDP(3-) + UMP  (cytosol)
   Genes: g.32397.CDS.2798 or (g.32397.CDS.545 or g.32397.CDS.4456)

18. uridine kinase (UTP:Uridine) (URIK4)
   Uridine + UTP -> proton + UDP + UMP  (cytosol)
   Genes: g.32397.CDS.2798

19. uridine kinase (dCTP:Uridine) (URIK5)
   dCTP + Uridine -> dCDP + proton + UMP  (cytosol)
   Genes: g.32397.CDS.2798

20. uridine kinase (dUTP:Uridine) (URIK6)
   dUTP + Uridine -> dUDP + proton + UMP  (cytosol)
   Genes: g.32397.CDS.2798

21. uridine kinase (dATP:Uridine) (URIK7)
   dATP + Uridine -> dADP + proton + UMP  (cytosol)
   Genes: g.32397.CDS.2798

22. uridine kinase (dGTP:Uridine) (URIK8)
   dGTP + Uridine -> dGDP + proton + UMP  (cytosol)
   Genes: g.32397.CDS.2798

23. uridine kinase (dTTP:Uridine) (URIK9)
   dTTP + Uridine -> dTDP + proton + UMP  (cytosol)
   Genes: g.32397.CDS.2798

24. yUMP synthetase (YUMPS)
   alpha-D-Ribose 5-phosphate + uracil <-> Water + Pseudouridine 5-phosphate  (cytosol)
   Genes: (g.32397.CDS.1391 and g.32397.CDS.406) or (g.32397.CDS.1260 and g.32397.CDS.2139 and g.32397.CDS.2706 and unknown genes and (g.32397.CDS.4197 or g.32397.CDS.732))